Linoleic acid metabolism in Salmonella dublin (strain CT_02021853)
Subsystem of Path2Models BMID000000140723, a genome-scale metabolic model of Salmonella dublin (strain CT_02021853). It holds 2 reactions and 2 genes.
The model assigns no subsystems; reactions are grouped by the KEGG pathway of their KEGG reaction, so a group may be only a fragment of its pathway. Arrows are two-way because the pipeline did not curate directions.

1. 13-HODE:NAD+ oxidoreductase (MNXR42531_i)
   H(+) + NADH(2-) + 13-KODE <-> NAD(+) + 13(S)-HODE  (intracellular)
   Genes: SeD_A1794

2. Phosphatidylcholine 2-acylhydrolase (MNXR48787_i), EC 3.1.1.4
   linoleate + 1-acylglycerophosphocholine <-> a 1,2-diacyl-sn-glycero-3-phosphocholine + H2O  (intracellular)
   Genes: SeD_A4344